Microbial metabolism in diverse environments - Rouxiella sp. WC2420 (part 2 of 2)
KEGG pathway rou01120
Organism: Rouxiella sp. WC2420 (Prokaryotes > Bacteria > Enterobacteria > Rouxiella)
The steps and any description are KEGG's general ones. This genome's genes are matched to them by orthology.
Only part of this genome's gene assignments is listed here.

## Further reactions
- L-Glutamate <=> L-Glutamyl-tRNA(Glu). tRNA(Glu) + L-Glutamate + ATP <=> L-Glutamyl-tRNA(Glu) + Diphosphate + AMP (R05578, EC 6.1.1.17). Catalysed by glutamyl-tRNA synthetase: gltX (AB3G37_06490).
- L-Glutamyl-tRNA(Glu) <=> (S)-4-Amino-5-oxopentanoate. L-Glutamyl-tRNA(Glu) + NADPH + H+ <=> (S)-4-Amino-5-oxopentanoate + tRNA(Glu) + NADP+ (R04109, EC 1.2.1.70). Catalysed by glutamyl-tRNA reductase: hemA (AB3G37_14030).
- 5-Aminolevulinate <=> Porphobilinogen. 2 5-Aminolevulinate <=> Porphobilinogen + 2 H2O (R00036, EC 4.2.1.24). Catalysed by porphobilinogen synthase: hemB (AB3G37_08760).
- Porphobilinogen <=> Hydroxymethylbilane. 4 Porphobilinogen + H2O <=> Hydroxymethylbilane + 4 Ammonia (R00084, EC 2.5.1.61). Catalysed by hydroxymethylbilane synthase: hemC (AB3G37_23245).
- Hydroxymethylbilane <=> Uroporphyrinogen III. Hydroxymethylbilane <=> Uroporphyrinogen III + H2O (R03165, EC 4.2.1.75). Catalysed by uroporphyrinogen-III synthase: hemD (AB3G37_23250).
- Uroporphyrinogen III <=> Precorrin 2. 2 S-Adenosyl-L-methionine + Uroporphyrinogen III <=> 2 S-Adenosyl-L-homocysteine + Precorrin 2 (R03194, EC 2.1.1.107). Catalysed by uroporphyrin-III C-methyltransferase / precorrin-2 dehydrogenase / sirohydrochlorin ferrochelatase: cysG (AB3G37_20655); uroporphyrin-III C-methyltransferase: hemX (AB3G37_23255).
- Precorrin 2 <=> Sirohydrochlorin. Precorrin 2 + NAD+ <=> Sirohydrochlorin + NADH + H+ (R03947, EC 1.3.1.76). Catalysed by uroporphyrin-III C-methyltransferase / precorrin-2 dehydrogenase / sirohydrochlorin ferrochelatase: cysG.
- Isocitrate <=> Glyoxylate. Isocitrate <=> Succinate + Glyoxylate (R00479, EC 4.1.3.1). Catalysed by isocitrate/methylisocitrate lyase: aceA (AB3G37_22695).
- D-Ribose 5-phosphate <=> 5-Phospho-alpha-D-ribose 1-diphosphate. ATP + D-Ribose 5-phosphate <=> AMP + 5-Phospho-alpha-D-ribose 1-diphosphate (R01049, EC 2.7.6.1). Catalysed by ribose-phosphate pyrophosphokinase: AB3G37_14045.
- L-Serine <=> O-Acetyl-L-serine. L-Serine + Acetyl-CoA <=> O-Acetyl-L-serine + CoA (R00586, EC 2.3.1.30). Catalysed by serine O-acetyltransferase: cysE (AB3G37_23680).
- L-Serine <=> 5,10-Methylenetetrahydromethanopterin. L-Serine + 5,6,7,8-Tetrahydromethanopterin <=> 5,10-Methylenetetrahydromethanopterin + Glycine + H2O (R09099, EC 2.1.2.1). Catalysed by glycine hydroxymethyltransferase: glyA.
- 2-Phospho-D-glycerate <=> 3-Phospho-D-glycerate (R01518, EC 5.4.2.11). Catalysed by 2,3-bisphosphoglycerate-dependent phosphoglycerate mutase: gpmA (AB3G37_18455); 2,3-bisphosphoglycerate-dependent phosphoglycerate mutase: gpmB (AB3G37_21465).
- alpha-D-Glucose 6-phosphate <=> beta-D-Fructose 6-phosphate (R02740, EC 5.3.1.9). Catalysed by glucose-6-phosphate isomerase: pgi.
- S-Formylglutathione <=> Formate. S-Formylglutathione + H2O <=> Formate + Glutathione (R00527, EC 3.1.2.12). Catalysed by S-formylglutathione hydrolase: fghA (AB3G37_17715).
- D-Gluconic acid <=> 2-Keto-D-gluconic acid. D-Gluconic acid + NADP+ <=> 2-Keto-D-gluconic acid + NADPH + H+ (R01739, EC 1.1.1.215). Catalysed by glyoxylate/hydroxypyruvate/2-ketogluconate reductase: ghrB.
- D-Gluconic acid <=> 2-Keto-D-gluconic acid. D-Gluconic acid + FAD <=> 2-Keto-D-gluconic acid + FADH2 (R01741, EC 1.1.99.3). Catalysed by gluconate 2-dehydrogenase gamma chain: AB3G37_18185.
- 3-Hydroxypimeloyl-CoA <=> 3-Oxopimeloyl-CoA. 3-Hydroxypimeloyl-CoA + NAD+ <=> 3-Oxopimeloyl-CoA + NADH + H+ (R05305, EC 1.1.1.35). Catalysed by 3-hydroxyacyl-CoA dehydrogenase / enoyl-CoA hydratase / 3-hydroxybutyryl-CoA epimerase: fadJ; 3-hydroxyacyl-CoA dehydrogenase / enoyl-CoA hydratase / 3-hydroxybutyryl-CoA epimerase / enoyl-CoA isomerase: fadB.
- 3-Oxopimeloyl-CoA <=> Glutaryl-CoA. 3-Oxopimeloyl-CoA + CoA <=> Glutaryl-CoA + Acetyl-CoA (R05586, EC 2.3.1.16). Catalysed by acetyl-CoA acyltransferase: fadI, fadA.
- 5-Hydroxyisourate <=> 5-Hydroxy-2-oxo-4-ureido-2,5-dihydro-1H-imidazole-5-carboxylate. 5-Hydroxyisourate + H2O <=> 5-Hydroxy-2-oxo-4-ureido-2,5-dihydro-1H-imidazole-5-carboxylate (R06601, EC 3.5.2.17). Catalysed by 5-hydroxyisourate hydrolase: uraH (AB3G37_05085).
- (S)-Allantoin <=> Allantoate. (S)-Allantoin + H2O <=> Allantoate (R02425, EC 3.5.2.5). Catalysed by allantoinase: puuE (AB3G37_04990).
- Ammonia <=> L-Glutamine. ATP + L-Glutamate + Ammonia <=> ADP + Orthophosphate + L-Glutamine (R00253, EC 6.3.1.2). Catalysed by glutamine synthetase: glnT (AB3G37_14380), glnA (AB3G37_23925).
- Urate <=> 5-Hydroxyisourate. Urate + NADH + H+ + Oxygen <=> 5-Hydroxyisourate + NAD+ + H2O (R09514, EC 1.14.13.113). Catalysed by FAD-dependent urate hydroxylase: hpxO (AB3G37_09370).
- 3'-Phosphoadenylyl sulfate <=> Adenylyl sulfate. 3'-Phosphoadenylyl sulfate + H2O <=> Adenylyl sulfate + Orthophosphate (R00508, EC 3.1.3.7). Catalysed by 3'(2'), 5'-bisphosphate nucleotidase: cysQ (AB3G37_02685).
- O-Succinyl-L-homoserine + Hydrogen sulfide <=> L-Homocysteine + Succinate (R01288, EC 2.5.1.48). Catalysed by cystathionine gamma-synthase: metB (AB3G37_23570).
- Thiosulfate <=> Sulfite. Thiosulfate + Cyanide ion <=> Sulfite + Thiocyanate (R01931, EC 2.8.1.1). Catalysed by thiosulfate sulfurtransferase: glpE (AB3G37_01320).
- D-Glucose 1-phosphate <=> UDP-glucose. UTP + D-Glucose 1-phosphate <=> Diphosphate + UDP-glucose (R00289, EC 2.7.7.9). Catalysed by UTP--glucose-1-phosphate uridylyltransferase: galU (AB3G37_10255).
- (R)-Lactate <=> Pyruvate. (R)-Lactate + NAD+ <=> Pyruvate + NADH + H+ (R00704, EC 1.1.1.28). Catalysed by D-lactate dehydrogenase (quinone): dld (AB3G37_12010), dld (AB3G37_18160).
- Ethanol <=> Acetaldehyde. Ethanol + NAD+ <=> Acetaldehyde + NADH + H+ (R00754, EC 1.1.1.1). Catalysed by acetaldehyde dehydrogenase / alcohol dehydrogenase: adhE.
- D-Fructose 1-phosphate <=> Glycerone phosphate. D-Fructose 1-phosphate <=> Glycerone phosphate + D-Glyceraldehyde (R02568, EC 4.1.2.13). Catalysed by fructose-bisphosphate aldolase, class II: fbaA.
- D-Glucose 1-phosphate <=> alpha-D-Glucose. D-Glucose 1-phosphate + H2O <=> alpha-D-Glucose + Orthophosphate (R00947, EC 3.1.3.10). Catalysed by glucose-1-phosphatase: agp (AB3G37_19940); glucose-1-phosphatase: yihX (AB3G37_23915).
- alpha-D-Glucose <=> beta-D-Glucose (R01602, EC 5.1.3.3). Catalysed by aldose 1-epimerase: galM (AB3G37_18440).
- beta-D-Glucose <=> D-Glucono-1,5-lactone. beta-D-Glucose + NAD+ <=> D-Glucono-1,5-lactone + NADH + H+ (R01520, EC 1.1.1.47). Catalysed by glucose 1-dehydrogenase: AB3G37_19140.
- beta-D-Glucose <=> D-Glucono-1,5-lactone. beta-D-Glucose + NADP+ <=> D-Glucono-1,5-lactone + NADPH + H+ (R01521, EC 1.1.1.47). Catalysed by glucose 1-dehydrogenase: AB3G37_19140.
- beta-D-Glucose <=> beta-D-Glucose 6-phosphate. ATP + beta-D-Glucose <=> ADP + beta-D-Glucose 6-phosphate (R01600, EC 2.7.1.2). Catalysed by glucokinase: glk (AB3G37_06550).
- alpha-D-Glucose <=> alpha-D-Glucose 6-phosphate. ATP + alpha-D-Glucose <=> ADP + alpha-D-Glucose 6-phosphate (R01786, EC 2.7.1.2). Catalysed by glucokinase: glk.
- D-Glucose 1-phosphate <=> alpha-D-Glucose 6-phosphate (R00959, EC 5.4.2.2). Catalysed by phosphoglucomutase: pgm (AB3G37_18740).
- Butanal <=> Butanoyl-CoA. Butanal + CoA + NAD+ <=> Butanoyl-CoA + NADH + H+ (R01172, EC 1.2.1.10). Catalysed by acetaldehyde dehydrogenase / alcohol dehydrogenase: adhE.
- myo-Inositol <=> 2,4,6/3,5-Pentahydroxycyclohexanone. myo-Inositol + NAD+ <=> 2,4,6/3,5-Pentahydroxycyclohexanone + NADH + H+ (R01183, EC 1.1.1.18). Catalysed by myo-inositol 2-dehydrogenase / D-chiro-inositol 1-dehydrogenase: iolG (AB3G37_10990).
- 2-Deoxy-5-keto-D-gluconic acid <=> 2-Deoxy-5-keto-D-gluconic acid 6-phosphate. 2-Deoxy-5-keto-D-gluconic acid + ATP <=> 2-Deoxy-5-keto-D-gluconic acid 6-phosphate + ADP (R05661, EC 2.7.1.92). Catalysed by 5-dehydro-2-deoxygluconokinase: iolC (AB3G37_05295).
- Benzoyl phosphate <=> Benzoate. Benzoyl phosphate + H2O <=> Benzoate + Orthophosphate (R01421, EC 3.6.1.7). Catalysed by acylphosphatase: yccX (AB3G37_17230).
- D-Glucuronate <=> D-Fructuronate (R01482, EC 5.3.1.12). Catalysed by glucuronate isomerase: uxaC.
- L-Homoserine <=> O-Phospho-L-homoserine. ATP + L-Homoserine <=> ADP + O-Phospho-L-homoserine (R01771, EC 2.7.1.39). Catalysed by homoserine kinase: thrB (AB3G37_21430).
- O-Phospho-L-homoserine <=> L-Threonine. O-Phospho-L-homoserine + H2O <=> L-Threonine + Orthophosphate (R01466, EC 4.2.3.1). Catalysed by threonine synthase: thrC (AB3G37_21425).
- L-Threonine <=> Glycine. L-Threonine <=> Glycine + Acetaldehyde (R00751, EC 4.1.2.48). Catalysed by threonine aldolase: ltaE (AB3G37_17620).
- L-Homoserine <=> L-Aspartate 4-semialdehyde. L-Homoserine + NAD+ <=> L-Aspartate 4-semialdehyde + NADH + H+ (R01773, EC 1.1.1.3). Catalysed by bifunctional aspartokinase / homoserine dehydrogenase 1: thrA.
- L-Homoserine <=> L-Aspartate 4-semialdehyde. L-Homoserine + NADP+ <=> L-Aspartate 4-semialdehyde + NADPH + H+ (R01775, EC 1.1.1.3). Catalysed by bifunctional aspartokinase / homoserine dehydrogenase 1: thrA.
- L-Homoserine <=> O-Succinyl-L-homoserine. Succinyl-CoA + L-Homoserine <=> CoA + O-Succinyl-L-homoserine (R01777, EC 2.3.1.46). Catalysed by homoserine O-succinyltransferase/O-acetyltransferase: metA (AB3G37_22705).
- 4-(4-Deoxy-alpha-D-gluc-4-enuronosyl)-D-galacturonate <=> 5-Dehydro-4-deoxy-D-glucuronate. 4-(4-Deoxy-alpha-D-gluc-4-enuronosyl)-D-galacturonate <=> 2 5-Dehydro-4-deoxy-D-glucuronate (R04382, EC 4.2.2.6). Catalysed by oligogalacturonide lyase: AB3G37_03500.
- L-Rhamnose <=> L-Rhamnulose (R02437, EC 5.3.1.14). Catalysed by L-rhamnose isomerase: AB3G37_01235.
- L-Rhamnulose <=> L-Rhamnulose 1-phosphate. ATP + L-Rhamnulose <=> ADP + L-Rhamnulose 1-phosphate (R03014, EC 2.7.1.5). Catalysed by rhamnulokinase: rhaB (AB3G37_01230).
- L-Rhamnulose 1-phosphate <=> (S)-Lactaldehyde + Glycerone phosphate. L-Rhamnulose 1-phosphate <=> Glycerone phosphate + (S)-Lactaldehyde (R02263, EC 4.1.2.19). Catalysed by rhamnulose-1-phosphate aldolase: rhaD (AB3G37_01240).
- (S)-Lactaldehyde <=> (S)-Lactate. (S)-Lactaldehyde + NAD+ + H2O <=> (S)-Lactate + NADH + H+ (R01446, EC 1.2.1.22). Catalysed by lactaldehyde dehydrogenase / glycolaldehyde dehydrogenase: aldA.
- LL-2,6-Diaminoheptanedioate <=> meso-2,6-Diaminoheptanedioate (R02735, EC 5.1.1.7). Catalysed by diaminopimelate epimerase: dapF (AB3G37_08710), dapF (AB3G37_23230).
- meso-2,6-Diaminoheptanedioate <=> L-Lysine. meso-2,6-Diaminoheptanedioate <=> L-Lysine + CO2 (R00451, EC 4.1.1.20). Catalysed by diaminopimelate decarboxylase: lysA (AB3G37_04375).
- D-Allose <=> D-Allose 6-phosphate. ATP + D-Allose <=> ADP + D-Allose 6-phosphate (R03576, EC 2.7.1.55). Catalysed by allose kinase: alsK (AB3G37_03950).
- D-Allose 6-phosphate <=> D-Allulose 6-phosphate (R09030, EC 5.3.1.6). Catalysed by ribose 5-phosphate isomerase B: rpiB.
- D-Allulose 6-phosphate <=> D-Fructose 6-phosphate (R09031, EC 5.1.3.-). Catalysed by D-allulose-6-phosphate 3-epimerase: alsE (AB3G37_03945).
- 7-Methyl-3-oxo-6-octenoyl-CoA <=> 5-Methylhex-4-enoyl-CoA + Acetyl-CoA. 7-Methyl-3-oxo-6-octenoyl-CoA + CoA <=> 5-Methylhex-4-enoyl-CoA + Acetyl-CoA (R08091, EC 2.3.1.16). Catalysed by acetyl-CoA acyltransferase: fadI, fadA.
- (2E)-5-Methylhexa-2,4-dienoyl-CoA <=> 3-Hydroxy-5-methylhex-4-enoyl-CoA. (2E)-5-Methylhexa-2,4-dienoyl-CoA + H2O <=> 3-Hydroxy-5-methylhex-4-enoyl-CoA (R08093, EC 4.2.1.17). Catalysed by 3-hydroxyacyl-CoA dehydrogenase / enoyl-CoA hydratase / 3-hydroxybutyryl-CoA epimerase: fadJ; 3-hydroxyacyl-CoA dehydrogenase / enoyl-CoA hydratase / 3-hydroxybutyryl-CoA epimerase / enoyl-CoA isomerase: fadB.
- 3-Hydroxy-5-methylhex-4-enoyl-CoA <=> 5-Methyl-3-oxo-4-hexenoyl-CoA. 3-Hydroxy-5-methylhex-4-enoyl-CoA + NAD+ <=> 5-Methyl-3-oxo-4-hexenoyl-CoA + NADH + H+ (R08094, EC 1.1.1.35). Catalysed by 3-hydroxyacyl-CoA dehydrogenase / enoyl-CoA hydratase / 3-hydroxybutyryl-CoA epimerase: fadJ; 3-hydroxyacyl-CoA dehydrogenase / enoyl-CoA hydratase / 3-hydroxybutyryl-CoA epimerase / enoyl-CoA isomerase: fadB.
- 5-Methyl-3-oxo-4-hexenoyl-CoA <=> 3-Methylcrotonyl-CoA. 5-Methyl-3-oxo-4-hexenoyl-CoA + CoA <=> 3-Methylcrotonyl-CoA + Acetyl-CoA (R08095, EC 2.3.1.16). Catalysed by acetyl-CoA acyltransferase: fadI, fadA.
- O-Phospho-L-serine <=> 3-Phosphonooxypyruvate. O-Phospho-L-serine + 2-Oxoglutarate <=> 3-Phosphonooxypyruvate + L-Glutamate (R04173, EC 2.6.1.52). Catalysed by phosphoserine aminotransferase: serC (AB3G37_17505).
- 2,3,4,5-Tetrahydrodipicolinate <=> (2S,4S)-4-Hydroxy-2,3,4,5-tetrahydrodipicolinate. 2,3,4,5-Tetrahydrodipicolinate + NAD+ + H2O <=> (2S,4S)-4-Hydroxy-2,3,4,5-tetrahydrodipicolinate + NADH + H+ (R04198, EC 1.17.1.8). Catalysed by 4-hydroxy-tetrahydrodipicolinate reductase: dapB (AB3G37_21340).
- 2,3,4,5-Tetrahydrodipicolinate <=> (2S,4S)-4-Hydroxy-2,3,4,5-tetrahydrodipicolinate. 2,3,4,5-Tetrahydrodipicolinate + NADP+ + H2O <=> (2S,4S)-4-Hydroxy-2,3,4,5-tetrahydrodipicolinate + NADPH + H+ (R04199, EC 1.17.1.8). Catalysed by 4-hydroxy-tetrahydrodipicolinate reductase: dapB.
- Protoanemonin <=> cis-Acetylacrylate. Protoanemonin + H2O <=> cis-Acetylacrylate (R05510, EC 3.1.1.45). Catalysed by carboxymethylenebutenolidase: yghX (AB3G37_07935).
- cis-4-Carboxymethylenebut-2-en-4-olide <=> 2-Maleylacetate. cis-4-Carboxymethylenebut-2-en-4-olide + H2O <=> 2-Maleylacetate (R03893, EC 3.1.1.45). Catalysed by carboxymethylenebutenolidase: yghX.
- Chloroacetic acid <=> Glycolate. Chloroacetic acid + H2O <=> Glycolate + Hydrochloric acid (R05287, EC 3.8.1.2). Catalysed by 2-haloacid dehalogenase: AB3G37_10855.
- trans-3-Chloro-2-propene-1-ol <=> trans-3-Chloroallyl aldehyde. trans-3-Chloro-2-propene-1-ol + NAD+ <=> trans-3-Chloroallyl aldehyde + NADH + H+ (R05233, EC 1.1.1.1). Catalysed by acetaldehyde dehydrogenase / alcohol dehydrogenase: adhE.
- cis-3-Chloro-2-propene-1-ol <=> cis-3-Chloroallyl aldehyde. cis-3-Chloro-2-propene-1-ol + NAD+ <=> cis-3-Chloroallyl aldehyde + NADH + H+ (R05234, EC 1.1.1.1). Catalysed by acetaldehyde dehydrogenase / alcohol dehydrogenase: adhE.
- 4-Hydroxyphthalate <=> 3-Hydroxybenzoate. 4-Hydroxyphthalate <=> 3-Hydroxybenzoate + CO2 (R05375, EC 4.1.1.55). Catalysed by 4,5-dihydroxyphthalate decarboxylase: AB3G37_19000.
- Benzoylacetyl-CoA <=> Benzoyl-CoA. Benzoylacetyl-CoA + CoA <=> Benzoyl-CoA + Acetyl-CoA (R05506, EC 2.3.1.16). Catalysed by acetyl-CoA acyltransferase: fadI, fadA.
- cis-2-Chloro-4-carboxymethylenebut-2-en-1,4-olide <=> 2-Chloromaleylacetate. cis-2-Chloro-4-carboxymethylenebut-2-en-1,4-olide + H2O <=> 2-Chloromaleylacetate (R05511, EC 3.1.1.45). Catalysed by carboxymethylenebutenolidase: yghX.
- trans-4-Carboxymethylenebut-2-en-4-olide <=> 2-Maleylacetate. trans-4-Carboxymethylenebut-2-en-4-olide + H2O <=> 2-Maleylacetate (R06838, EC 3.1.1.45). Catalysed by carboxymethylenebutenolidase: yghX.
- Urea-1-carboxylate <=> CO2. Urea-1-carboxylate + H2O <=> 2 CO2 + 2 Ammonia (R00005, EC 3.5.1.54). Catalysed by allophanate hydrolase: atzF (AB3G37_00555).
- 2,5-Dichloro-carboxymethylenebut-2-en-4-olide <=> 2,5-Dichloro-4-oxohex-2-enedioate. 2,5-Dichloro-carboxymethylenebut-2-en-4-olide + H2O <=> 2,5-Dichloro-4-oxohex-2-enedioate (R06835, EC 3.1.1.45). Catalysed by carboxymethylenebutenolidase: yghX.
- 1-Hydroxymethylnaphthalene <=> 1-Naphthaldehyde. 1-Hydroxymethylnaphthalene + NAD+ <=> 1-Naphthaldehyde + NADH + H+ (R06917, EC 1.1.1.1). Catalysed by acetaldehyde dehydrogenase / alcohol dehydrogenase: adhE.
- (2-Naphthyl)methanol <=> 2-Naphthaldehyde. (2-Naphthyl)methanol + NAD+ <=> 2-Naphthaldehyde + NADH + H+ (R06927, EC 1.1.1.1). Catalysed by acetaldehyde dehydrogenase / alcohol dehydrogenase: adhE.
- Phenylacetonitrile <=> Phenylacetic acid. Phenylacetonitrile + 2 H2O <=> Phenylacetic acid + Ammonia (R07855, EC 3.5.5.1). Catalysed by nitrilase: AB3G37_09725.
- Benzonitrile <=> Benzoate. Benzonitrile + 2 H2O <=> Benzoate + Ammonia (R05591, EC 3.5.5.1). Catalysed by nitrilase: AB3G37_09725.
- 5-Fluoromuconolactone <=> 2-Maleylacetate. 5-Fluoromuconolactone + H2O <=> 2-Maleylacetate + Hydrofluoric acid (R08120, EC 3.1.1.45). Catalysed by carboxymethylenebutenolidase: yghX.
- 4-Fluoromuconolactone <=> 2-Maleylacetate. 4-Fluoromuconolactone + H2O <=> 2-Maleylacetate + Hydrofluoric acid (R08121, EC 3.1.1.45). Catalysed by carboxymethylenebutenolidase: yghX.
- 2,3,5-Trichlorodienelactone <=> 2,3,5-Trichloromaleylacetate. 2,3,5-Trichlorodienelactone + H2O <=> 2,3,5-Trichloromaleylacetate (R09136, EC 3.1.1.45). Catalysed by carboxymethylenebutenolidase: yghX.
- 3-Chloro-2-methyldienelactone <=> 3-Chloro-2-methylmaleylacetate. 3-Chloro-2-methyldienelactone + H2O <=> 3-Chloro-2-methylmaleylacetate (R09220, EC 3.1.1.45). Catalysed by carboxymethylenebutenolidase: yghX.
- 2-Chloro-5-methyl-cis-dienelactone <=> 2-Chloro-5-methylmaleylacetate. 2-Chloro-5-methyl-cis-dienelactone + H2O <=> 2-Chloro-5-methylmaleylacetate (R09222, EC 3.1.1.45). Catalysed by carboxymethylenebutenolidase: yghX.
- 1D-chiro-Inositol <=> 1-Keto-D-chiro-inositol. 1D-chiro-Inositol + NAD+ <=> 1-Keto-D-chiro-inositol + NADH + H+ (R09951, EC 1.1.1.369). Catalysed by myo-inositol 2-dehydrogenase / D-chiro-inositol 1-dehydrogenase: iolG.
- Methanesulfonic acid <=> Sulfite. Methanesulfonic acid + Reduced FMN + Oxygen <=> FMN + Sulfite + H2O + Formaldehyde (R10206, EC 1.14.14.34, 1.14.14.5). Catalysed by alkanesulfonate monooxygenase: ssuD (AB3G37_09280), ssuD (AB3G37_17370).
- 3,24-Dioxocholest-4-en-26-oyl-CoA <=> 3-Oxochol-4-en-24-oyl-CoA. 3,24-Dioxocholest-4-en-26-oyl-CoA + CoA <=> 3-Oxochol-4-en-24-oyl-CoA + Propanoyl-CoA (R13467, EC 2.3.1.16). Catalysed by acetyl-CoA acyltransferase: fadI, fadA.
- 3,22-Dioxochol-4-en-24-oyl-CoA <=> 3-Oxopregnene-20-carboxyl-CoA. 3,22-Dioxochol-4-en-24-oyl-CoA + CoA <=> 3-Oxopregnene-20-carboxyl-CoA + Acetyl-CoA (R13471, EC 2.3.1.16). Catalysed by acetyl-CoA acyltransferase: fadI, fadA.
- 3-[(3aS,4S,5R,7aS)-5-Hydroxy-7a-methyl-1-oxooctahydro-1H-inden-4-yl]-3-oxopropanoyl-CoA <=> (3aS,4S,5R,7aS)-5-Hydroxy-7a-methyl-1-oxooctahydro-1H-indene-4-carboxyl-CoA + Acetyl-CoA. 3-[(3aS,4S,5R,7aS)-5-Hydroxy-7a-methyl-1-oxooctahydro-1H-inden-4-yl]-3-oxopropanoyl-CoA + CoA <=> (3aS,4S,5R,7aS)-5-Hydroxy-7a-methyl-1-oxooctahydro-1H-indene-4-carboxyl-CoA + Acetyl-CoA (R13479, EC 2.3.1.16). Catalysed by acetyl-CoA acyltransferase: fadI, fadA.
- 9-Carboxy-6-methyl-3,7-dioxononanoyl-CoA <=> 7-Carboxy-4-methyl-5-oxoheptanoyl-CoA. 9-Carboxy-6-methyl-3,7-dioxononanoyl-CoA + CoA <=> 7-Carboxy-4-methyl-5-oxoheptanoyl-CoA + Acetyl-CoA (R13483, EC 2.3.1.16). Catalysed by acetyl-CoA acyltransferase: fadI, fadA.

## Other genes on the map
- sfnG (AB3G37_09285): dimethylsulfone monooxygenase [K17228; EC 1.14.14.35]

## Modules complete in this genome
- Pentose phosphate pathway, oxidative phase, glucose-6P => ribulose-5P (M00006)
- Pentose phosphate pathway, non-oxidative phase, fructose-6P => ribose-5P (M00007)
- Assimilatory sulfate reduction, sulfate => H2S (M00176)
- Phosphate acetyltransferase-acetate kinase pathway, acetyl-CoA => acetate (M00579)
- CAM (Crassulacean acid metabolism), dark (M00168)
